Pathway: Alanine, aspartate and glutamate metabolism - Caulobacter sp. NIBR1757
KEGG pathway caub00250
Organism: Caulobacter sp. NIBR1757 (Prokaryotes > Bacteria > Alphaproteobacteria > Caulobacter)
Projected from a reference pathway through KEGG orthologs, so not all of it need apply to this organism.
Only part of this genome's gene assignments is listed here.
Class: Metabolism > Amino acid metabolism

[Reactions]
* L-Glutamate <=> Ammonia + 2-Oxoglutarate. L-Glutamate + NAD+ + H2O <=> 2-Oxoglutarate + Ammonia + NADH + H+ (R00243, EC 1.4.1.2). Catalysed by glutamate dehydrogenase: gdh (AMEJIAPC_03944).
* L-Glutamate <=> Ammonia + 2-Oxoglutarate. L-Glutamate + NADP+ + H2O <=> 2-Oxoglutarate + Ammonia + NADPH + H+ (R00248, EC 1.4.1.13). Catalysed by glutamate synthase (NADPH) large chain: gltB (AMEJIAPC_04141); glutamate synthase (NADPH) small chain: gltD (AMEJIAPC_04142).
* L-Glutamine + 2-Oxoglutarate => L-Glutamate. 2 L-Glutamate + NADP+ <=> L-Glutamine + 2-Oxoglutarate + NADPH + H+ (R00114, EC 1.4.1.13). Catalysed by glutamate synthase (NADPH) large chain: gltB; glutamate synthase (NADPH) small chain: gltD.
* L-Glutamate => L-Glutamine. ATP + L-Glutamate + Ammonia <=> ADP + Orthophosphate + L-Glutamine (R00253, EC 6.3.1.2). Catalysed by glutamine synthetase: glnA (AMEJIAPC_02444).
* L-Glutamine => Ammonia + L-Glutamate. L-Glutamine + H2O <=> L-Glutamate + Ammonia (R00256, EC 3.5.1.2, 6.3.5.5). Catalysed by carbamoyl-phosphate synthase large subunit: carB (AMEJIAPC_01115); carbamoyl-phosphate synthase small subunit: carA (AMEJIAPC_01122); phosphoribosylformylglycinamidine synthase subunit PurQ / glutaminase: purQ (AMEJIAPC_02005).
* L-Glutamine => Carbamoyl phosphate. 2 ATP + L-Glutamine + HCO3- + H2O <=> 2 ADP + Orthophosphate + L-Glutamate + Carbamoyl phosphate (R00575, EC 6.3.5.5). Catalysed by carbamoyl-phosphate synthase large subunit: carB; carbamoyl-phosphate synthase small subunit: carA.
* L-Glutamine => D-Glucosamine 6-phosphate. L-Glutamine + D-Fructose 6-phosphate <=> L-Glutamate + D-Glucosamine 6-phosphate (R00768, EC 2.6.1.16). Catalysed by glutamine---fructose-6-phosphate transaminase (isomerizing): nodM (AMEJIAPC_03078).
* L-Glutamine => 5-Phosphoribosylamine. 5-Phosphoribosylamine + Diphosphate + L-Glutamate <=> L-Glutamine + 5-Phospho-alpha-D-ribose 1-diphosphate + H2O (R01072, EC 2.4.2.14). Catalysed by amidophosphoribosyltransferase: purF (AMEJIAPC_01581).
* (S)-1-Pyrroline-5-carboxylate <=> L-Glutamate. (S)-1-Pyrroline-5-carboxylate + NAD+ + 2 H2O <=> L-Glutamate + NADH + H+ (R00707, EC 1.2.1.88). Catalysed by RHH-type transcriptional regulator, proline utilization regulon repressor / proline dehydrogenase / delta 1-pyrroline-5-carboxylate dehydrogenase: putA (AMEJIAPC_00512).
* (S)-1-Pyrroline-5-carboxylate <=> L-Glutamate. (S)-1-Pyrroline-5-carboxylate + NADP+ + 2 H2O <=> L-Glutamate + NADPH + H+ (R00708, EC 1.2.1.88). Catalysed by RHH-type transcriptional regulator, proline utilization regulon repressor / proline dehydrogenase / delta 1-pyrroline-5-carboxylate dehydrogenase: putA.
* Pyruvate => L-Alanine. L-Alanine + NAD+ + H2O <=> Pyruvate + Ammonia + NADH + H+ (R00396, EC 1.4.1.1). Catalysed by alanine dehydrogenase: ald_1 (AMEJIAPC_00370).
* L-Aspartate => Oxaloacetate. L-Aspartate + H2O + Oxygen <=> Oxaloacetate + Ammonia + Hydrogen peroxide (R00357, EC 1.4.3.16). Catalysed by L-aspartate oxidase: nadB (AMEJIAPC_01089).
* L-Asparagine => L-Aspartate. L-Asparagine + H2O <=> L-Aspartate + Ammonia (R00485, EC 3.5.1.1). Catalysed by L-asparaginase / beta-aspartyl-peptidase: iaaA_1 (AMEJIAPC_00194), iaaA_2 (AMEJIAPC_01928).
* L-Aspartate <=> D-Aspartate (R00491, EC 5.1.1.13). Catalysed by aspartate racemase: racX (AMEJIAPC_01946).
* L-Aspartate <=> L-Asparagine. ATP + L-Aspartate + L-Glutamine + H2O <=> AMP + Diphosphate + L-Asparagine + L-Glutamate (R00578, EC 6.3.5.4). Catalysed by asparagine synthase (glutamine-hydrolysing): AMEJIAPC_01900, asnB_1 (AMEJIAPC_03219), asnB_2 (AMEJIAPC_04079).
* L-Aspartate => N6-(1,2-Dicarboxyethyl)-AMP. GTP + IMP + L-Aspartate <=> GDP + Orthophosphate + N6-(1,2-Dicarboxyethyl)-AMP (R01135, EC 6.3.4.4). Catalysed by adenylosuccinate synthase: purA (AMEJIAPC_00492).
* N6-(1,2-Dicarboxyethyl)-AMP => Fumarate. N6-(1,2-Dicarboxyethyl)-AMP <=> Fumarate + AMP (R01083, EC 4.3.2.2). Catalysed by adenylosuccinate lyase: purB (AMEJIAPC_02011).
* L-Aspartate => N-Carbamoyl-L-aspartate. Carbamoyl phosphate + L-Aspartate <=> Orthophosphate + N-Carbamoyl-L-aspartate (R01397, EC 2.1.3.2). Catalysed by aspartate carbamoyltransferase catalytic subunit: pyrB (AMEJIAPC_02167).
* L-Aspartate => N-(L-Arginino)succinate. ATP + L-Citrulline + L-Aspartate <=> AMP + Diphosphate + N-(L-Arginino)succinate (R01954, EC 6.3.4.5). Catalysed by argininosuccinate synthase: argG (AMEJIAPC_00095).
* N-(L-Arginino)succinate => Fumarate. N-(L-Arginino)succinate <=> Fumarate + L-Arginine (R01086, EC 4.3.2.1). Catalysed by argininosuccinate lyase: argH (AMEJIAPC_01907).
